A KEGG organism pathway
Organism: Methylomarinum roseum (Prokaryotes > Bacteria > other Gammaproteobacteria > Methylomarinum)
The steps and any description are KEGG's general ones. This genome's genes are matched to them by orthology.

Reaction sequence 1:
1) Pyruvate => (S)-2-Acetolactate. (S)-2-Acetolactate + CO2 <=> 2 Pyruvate (R00226, EC 2.2.1.6). Catalysed by acetolactate synthase I/II/III large subunit: Q9L42_008935, Q9L42_013350; acetolactate synthase I/III small subunit: ilvN (Q9L42_008940).
2) (S)-2-Acetolactate <=> 3-Hydroxy-3-methyl-2-oxobutanoic acid (R05071, EC 1.1.1.86). Catalysed by ketol-acid reductoisomerase: ilvC (Q9L42_008945).
3) 3-Hydroxy-3-methyl-2-oxobutanoic acid => (R)-2,3-Dihydroxy-3-methylbutanoate. (R)-2,3-Dihydroxy-3-methylbutanoate + NADP+ <=> 3-Hydroxy-3-methyl-2-oxobutanoic acid + NADPH + H+ (R04440, EC 1.1.1.86). Catalysed by ketol-acid reductoisomerase: ilvC.
Alternative to steps 2-3: (S)-2-Acetolactate => (R)-2,3-Dihydroxy-3-methylbutanoate. (R)-2,3-Dihydroxy-3-methylbutanoate + NADP+ <=> (S)-2-Acetolactate + NADPH + H+ (R04439, EC 1.1.1.86). Catalysed by ketol-acid reductoisomerase: ilvC.
4) (R)-2,3-Dihydroxy-3-methylbutanoate => 3-Methyl-2-oxobutanoic acid. (R)-2,3-Dihydroxy-3-methylbutanoate <=> 3-Methyl-2-oxobutanoic acid + H2O (R04441, EC 4.2.1.9). Catalysed by dihydroxy-acid dehydratase: ilvD (Q9L42_015930).
5) 3-Methyl-2-oxobutanoic acid <=> L-Valine. L-Valine + 2-Oxoglutarate <=> 3-Methyl-2-oxobutanoic acid + L-Glutamate (R01214, EC 2.6.1.42). Catalysed by branched-chain amino acid aminotransferase: Q9L42_002495.
6) New starting compound: 2-Oxobutanoate => (S)-2-Aceto-2-hydroxybutanoate. Pyruvate + 2-Oxobutanoate <=> (S)-2-Aceto-2-hydroxybutanoate + CO2 (R08648, EC 2.2.1.6). Catalysed by acetolactate synthase I/II/III large subunit: Q9L42_008935, Q9L42_013350; acetolactate synthase I/III small subunit: ilvN.
7) (S)-2-Aceto-2-hydroxybutanoate <=> (R)-3-Hydroxy-3-methyl-2-oxopentanoate (R05069, EC 1.1.1.86). Catalysed by ketol-acid reductoisomerase: ilvC.
8) (R)-3-Hydroxy-3-methyl-2-oxopentanoate => (R)-2,3-Dihydroxy-3-methylpentanoate. (R)-2,3-Dihydroxy-3-methylpentanoate + NADP+ <=> (R)-3-Hydroxy-3-methyl-2-oxopentanoate + NADPH + H+ (R05068, EC 1.1.1.86). Catalysed by ketol-acid reductoisomerase: ilvC.
9) (R)-2,3-Dihydroxy-3-methylpentanoate => (S)-3-Methyl-2-oxopentanoic acid. (R)-2,3-Dihydroxy-3-methylpentanoate <=> (S)-3-Methyl-2-oxopentanoic acid + H2O (R05070, EC 4.2.1.9). Catalysed by dihydroxy-acid dehydratase: ilvD.
10) (S)-3-Methyl-2-oxopentanoic acid <=> L-Isoleucine. L-Isoleucine + 2-Oxoglutarate <=> (S)-3-Methyl-2-oxopentanoic acid + L-Glutamate (R02199, EC 2.6.1.42). Catalysed by branched-chain amino acid aminotransferase: Q9L42_002495.

Reaction sequence 2:
1) Oxaloacetate + Acetyl-CoA => Citrate. Citrate + CoA <=> Acetyl-CoA + H2O + Oxaloacetate (R00351, EC 2.3.3.1). Catalysed by citrate synthase: Q9L42_006490, gltA (Q9L42_012230), Q9L42_012805, gltA (Q9L42_013240).
2) Citrate => Isocitrate. Citrate <=> cis-Aconitate + H2O (R01325, EC 4.2.1.3). Catalysed by aconitate hydratase 2 / 2-methylisocitrate dehydratase: acnB (Q9L42_012880); aconitate hydratase A / 2-methylisocitrate dehydratase: acnA (Q9L42_002860), Q9L42_015805. Then: Isocitrate <=> cis-Aconitate + H2O (R01900, EC 4.2.1.3). Catalysed by aconitate hydratase 2 / 2-methylisocitrate dehydratase: acnB; aconitate hydratase A / 2-methylisocitrate dehydratase: acnA, Q9L42_015805. Alternatively: Citrate <=> Isocitrate (R01324, EC 4.2.1.3). Catalysed by aconitate hydratase 2 / 2-methylisocitrate dehydratase: acnB; aconitate hydratase A / 2-methylisocitrate dehydratase: acnA, Q9L42_015805.
3) Isocitrate => 2-Oxoglutarate. Isocitrate + NADP+ <=> Oxalosuccinate + NADPH + H+ (R01899, EC 1.1.1.42). Catalysed by isocitrate dehydrogenase: icd (Q9L42_012865). Then: Oxalosuccinate <=> 2-Oxoglutarate + CO2 (R00268, EC 1.1.1.42). Catalysed by isocitrate dehydrogenase: icd. Alternatively: Isocitrate + NADP+ <=> 2-Oxoglutarate + CO2 + NADPH + H+ (R00267, EC 1.1.1.42). Catalysed by isocitrate dehydrogenase: icd. Alternatively: Isocitrate + NAD+ <=> 2-Oxoglutarate + CO2 + NADH + H+ (R00709, EC 1.1.1.41). Catalysed by isocitrate dehydrogenase (NAD+): Q9L42_012870.

Reaction sequence 3:
1) L-Glutamate => N-Acetyl-L-glutamate. Acetyl-CoA + L-Glutamate <=> CoA + N-Acetyl-L-glutamate (R00259, EC 2.3.1.1). Catalysed by glutamate N-acetyltransferase / amino-acid N-acetyltransferase: argJ (Q9L42_006695); amino-acid N-acetyltransferase: argA (Q9L42_015935).
2) N-Acetyl-L-glutamate => N-Acetyl-L-glutamate 5-phosphate. ATP + N-Acetyl-L-glutamate <=> ADP + N-Acetyl-L-glutamate 5-phosphate (R02649, EC 2.7.2.8). Catalysed by acetylglutamate kinase: argB (Q9L42_006060).
3) N-Acetyl-L-glutamate 5-phosphate => N-Acetyl-L-glutamate 5-semialdehyde. N-Acetyl-L-glutamate 5-semialdehyde + Orthophosphate + NADP+ <=> N-Acetyl-L-glutamate 5-phosphate + NADPH + H+ (R03443, EC 1.2.1.38). Catalysed by N-acetyl-gamma-glutamyl-phosphate reductase: argC (Q9L42_000420).
4) N-Acetyl-L-glutamate 5-semialdehyde => N-Acetylornithine. N-Acetylornithine + 2-Oxoglutarate <=> N-Acetyl-L-glutamate 5-semialdehyde + L-Glutamate (R02283, EC 2.6.1.11). Catalysed by acetylornithine/N-succinyldiaminopimelate aminotransferase: Q9L42_015915.
5) N-Acetylornithine => L-Ornithine. N-Acetylornithine + L-Glutamate <=> L-Ornithine + N-Acetyl-L-glutamate (R02282, EC 2.3.1.35). Catalysed by glutamate N-acetyltransferase / amino-acid N-acetyltransferase: argJ.

Reaction sequence 4:
1) 3-Methyl-2-oxobutanoic acid + Acetyl-CoA => alpha-Isopropylmalate. alpha-Isopropylmalate + CoA <=> Acetyl-CoA + 3-Methyl-2-oxobutanoic acid + H2O (R01213, EC 2.3.3.13). Catalysed by 2-isopropylmalate synthase: Q9L42_008960.
2) alpha-Isopropylmalate => (2R,3S)-3-Isopropylmalate. alpha-Isopropylmalate <=> 2-Isopropylmaleate + H2O (R03968, EC 4.2.1.33). Catalysed by 3-isopropylmalate/(R)-2-methylmalate dehydratase large subunit: leuC (Q9L42_019860); 3-isopropylmalate/(R)-2-methylmalate dehydratase small subunit: leuD (Q9L42_019855). Then: (2R,3S)-3-Isopropylmalate <=> 2-Isopropylmaleate + H2O (R04001, EC 4.2.1.33). Catalysed by 3-isopropylmalate/(R)-2-methylmalate dehydratase large subunit: leuC; 3-isopropylmalate/(R)-2-methylmalate dehydratase small subunit: leuD.
3) (2R,3S)-3-Isopropylmalate => 4-Methyl-2-oxopentanoate. (2R,3S)-3-Isopropylmalate + NAD+ <=> (2S)-2-Isopropyl-3-oxosuccinate + NADH + H+ (R04426, EC 1.1.1.85). Catalysed by 3-isopropylmalate dehydrogenase: leuB (Q9L42_019850). Then: 4-Methyl-2-oxopentanoate + CO2 <=> (2S)-2-Isopropyl-3-oxosuccinate (R01652). Non-enzymatic.

Reaction sequence 5:
1) L-Aspartate => 4-Phospho-L-aspartate. ATP + L-Aspartate <=> ADP + 4-Phospho-L-aspartate (R00480, EC 2.7.2.4). Catalysed by aspartate kinase: Q9L42_005595, Q9L42_007070, Q9L42_008110.
2) 4-Phospho-L-aspartate => L-Aspartate 4-semialdehyde. L-Aspartate 4-semialdehyde + Orthophosphate + NADP+ <=> 4-Phospho-L-aspartate + NADPH + H+ (R02291, EC 1.2.1.11). Catalysed by aspartate-semialdehyde dehydrogenase: Q9L42_019845.
3) L-Aspartate 4-semialdehyde => L-2,4-Diaminobutanoate. L-Glutamate + L-Aspartate 4-semialdehyde <=> 2-Oxoglutarate + L-2,4-Diaminobutanoate (R06977, EC 2.6.1.76). Catalysed by diaminobutyrate-2-oxoglutarate transaminase: ectB (Q9L42_005590), ectB (Q9L42_007050), Q9L42_007585, Q9L42_007755.
4) L-2,4-Diaminobutanoate => N(gamma)-Acetyldiaminobutyrate. L-2,4-Diaminobutanoate + Acetyl-CoA <=> N(gamma)-Acetyldiaminobutyrate + CoA (R06978, EC 2.3.1.178). Catalysed by L-2,4-diaminobutyric acid acetyltransferase: ectA (Q9L42_005585), ectA (Q9L42_007045).
5) N(gamma)-Acetyldiaminobutyrate => Ectoine. N(gamma)-Acetyldiaminobutyrate <=> H2O + Ectoine (R06979, EC 4.2.1.108). Catalysed by L-ectoine synthase: Q9L42_007055.

Reaction sequence 6:
1) Pyruvate + Thiamin diphosphate => 2-(alpha-Hydroxyethyl)thiamine diphosphate. Pyruvate + Thiamin diphosphate <=> 2-(alpha-Hydroxyethyl)thiamine diphosphate + CO2 (R00014, EC 1.2.4.1, 2.2.1.6). Catalysed by pyruvate dehydrogenase E1 component: aceE (Q9L42_009215); acetolactate synthase I/II/III large subunit: Q9L42_008935, Q9L42_013350; acetolactate synthase I/III small subunit: ilvN.
2) 2-(alpha-Hydroxyethyl)thiamine diphosphate + Enzyme N6-(lipoyl)lysine <=> [Dihydrolipoyllysine-residue acetyltransferase] S-acetyldihydrolipoyllysine + Thiamin diphosphate (R03270, EC 1.2.4.1). Catalysed by pyruvate dehydrogenase E1 component: aceE.
3) [Dihydrolipoyllysine-residue acetyltransferase] S-acetyldihydrolipoyllysine => Acetyl-CoA + Enzyme N6-(dihydrolipoyl)lysine. Acetyl-CoA + Enzyme N6-(dihydrolipoyl)lysine <=> CoA + [Dihydrolipoyllysine-residue acetyltransferase] S-acetyldihydrolipoyllysine (R02569, EC 2.3.1.12). Catalysed by pyruvate dehydrogenase E2 component (dihydrolipoyllysine-residue acetyltransferase): Q9L42_009210.
Alternative to steps 1-3: Pyruvate => Acetyl-CoA. Pyruvate + CoA + NAD+ <=> Acetyl-CoA + CO2 + NADH + H+ (R00209, EC 1.2.1.104). Catalysed by pyruvate dehydrogenase E1 component: aceE; dihydrolipoyl dehydrogenase: Q9L42_001000, lpdA (Q9L42_009205), lpdA (Q9L42_017435); pyruvate dehydrogenase E2 component (dihydrolipoyllysine-residue acetyltransferase): Q9L42_009210. Alternatively: 2 Reduced ferredoxin + Acetyl-CoA + CO2 + 2 H+ <=> 2 Oxidized ferredoxin + Pyruvate + CoA (R01196, EC 1.2.7.1). Catalysed by pyruvate ferredoxin oxidoreductase alpha subunit: Q9L42_016990; pyruvate ferredoxin oxidoreductase beta subunit: Q9L42_016985; pyruvate ferredoxin oxidoreductase gamma subunit: Q9L42_016995; pyruvate-ferredoxin/flavodoxin oxidoreductase: nifJ (Q9L42_001080), nifJ (Q9L42_008195). Alternatively: Pyruvate + CoA + Oxidized flavodoxin <=> Acetyl-CoA + CO2 + Reduced flavodoxin (R10866, EC 1.2.8.1). Catalysed by pyruvate-ferredoxin/flavodoxin oxidoreductase: nifJ.
4) Enzyme N6-(dihydrolipoyl)lysine => Enzyme N6-(lipoyl)lysine. Enzyme N6-(dihydrolipoyl)lysine + NAD+ <=> Enzyme N6-(lipoyl)lysine + NADH + H+ (R07618, EC 1.8.1.4). Catalysed by dihydrolipoyl dehydrogenase: Q9L42_001000, lpdA.

Reaction sequence 7 (genes listed for only part of it):
1) Pyruvate => (R)-2-Methylmalate. Reaction R07399. No gene is listed for this step.
2) (R)-2-Methylmalate => 2-Methylmaleate. (R)-2-Methylmalate <=> 2-Methylmaleate + H2O (R03896, EC 4.2.1.35). Catalysed by 3-isopropylmalate/(R)-2-methylmalate dehydratase large subunit: leuC; 3-isopropylmalate/(R)-2-methylmalate dehydratase small subunit: leuD.
3) 2-Methylmaleate => D-erythro-3-Methylmalate. 2-Methylmaleate + H2O <=> D-erythro-3-Methylmalate (R03898, EC 4.2.1.35). Catalysed by 3-isopropylmalate/(R)-2-methylmalate dehydratase large subunit: leuC; 3-isopropylmalate/(R)-2-methylmalate dehydratase small subunit: leuD.
4) D-erythro-3-Methylmalate => 2-Oxobutanoate. 2-Oxobutanoate + CO2 + NADH + H+ <=> D-erythro-3-Methylmalate + NAD+ (R00994, EC 1.1.1.85). Catalysed by 3-isopropylmalate dehydrogenase: leuB.

Further reactions:
Links 2-Oxoglutarate + L-Phenylalanine and L-Glutamate + Phenylpyruvate. L-Phenylalanine + 2-Oxoglutarate <=> Phenylpyruvate + L-Glutamate (R00694, EC 2.6.1.1). Catalysed by aspartate aminotransferase: Q9L42_016305.
Links 2-Oxoglutarate + L-Tyrosine and L-Glutamate + 3-(4-Hydroxyphenyl)pyruvate. L-Tyrosine + 2-Oxoglutarate <=> 3-(4-Hydroxyphenyl)pyruvate + L-Glutamate (R00734, EC 2.6.1.1). Catalysed by aspartate aminotransferase: Q9L42_016305.
2-Oxoglutarate => Succinyl-CoA. 2-Oxoglutarate + CoA + NAD+ <=> Succinyl-CoA + CO2 + NADH + H+ (R08549, EC 1.2.1.105). Catalysed by 2-oxoglutarate dehydrogenase E1 component: Q9L42_017425; dihydrolipoyl dehydrogenase: Q9L42_001000, lpdA; 2-oxoglutarate dehydrogenase E2 component (dihydrolipoamide succinyltransferase): odhB (Q9L42_017430).
2-Oxoadipate => Glutaryl-CoA. 2-Oxoadipate + CoA + NAD+ <=> Glutaryl-CoA + CO2 + NADH + H+ (R01933, EC 1.2.1.-). Catalysed by dihydrolipoyl dehydrogenase: Q9L42_001000, lpdA; 2-oxoglutarate dehydrogenase E2 component (dihydrolipoamide succinyltransferase): odhB.
3-Methyl-2-oxobutanoic acid => 2-Methylpropanoyl-CoA. 3-Methyl-2-oxobutanoic acid + CoA + NAD+ <=> 2-Methylpropanoyl-CoA + CO2 + NADH + H+ (R01210, EC 1.2.1.25). Catalysed by dihydrolipoyl dehydrogenase: Q9L42_001000, lpdA.
2-Oxobutanoate => Propanoyl-CoA. 2 Oxidized ferredoxin + 2-Oxobutanoate + CoA <=> 2 Reduced ferredoxin + Propanoyl-CoA + CO2 + 2 H+ (R01199, EC 1.2.7.1). Catalysed by pyruvate ferredoxin oxidoreductase alpha subunit: Q9L42_016990; pyruvate ferredoxin oxidoreductase beta subunit: Q9L42_016985; pyruvate ferredoxin oxidoreductase gamma subunit: Q9L42_016995.
2-Oxobutanoate <=> (S)-2-Aminobutanoate. (S)-2-Aminobutanoate + 2-Oxoglutarate <=> 2-Oxobutanoate + L-Glutamate (R10991, EC 2.6.1.42). Catalysed by branched-chain amino acid aminotransferase: Q9L42_002495.
(S)-3-Methyl-2-oxopentanoic acid => (S)-2-Methylbutanoyl-CoA. (S)-3-Methyl-2-oxopentanoic acid + CoA + NAD+ <=> (S)-2-Methylbutanoyl-CoA + CO2 + NADH + H+ (R03171, EC 1.2.1.25). Catalysed by dihydrolipoyl dehydrogenase: Q9L42_001000, lpdA.
Oxaloacetate <=> L-Aspartate. L-Aspartate + 2-Oxoglutarate <=> Oxaloacetate + L-Glutamate (R00355, EC 2.6.1.1). Catalysed by aspartate aminotransferase: Q9L42_016305.
alpha-Isopropylmalate => (2R,3S)-3-Isopropylmalate. (2R,3S)-3-Isopropylmalate <=> alpha-Isopropylmalate (R10170, EC 4.2.1.33). Catalysed by 3-isopropylmalate/(R)-2-methylmalate dehydratase large subunit: leuC; 3-isopropylmalate/(R)-2-methylmalate dehydratase small subunit: leuD.
(2R,3S)-3-Isopropylmalate => 4-Methyl-2-oxopentanoate. (2R,3S)-3-Isopropylmalate + NAD+ <=> 4-Methyl-2-oxopentanoate + CO2 + NADH + H+ (R10052, EC 1.1.1.85). Catalysed by 3-isopropylmalate dehydrogenase: leuB.
4-Methyl-2-oxopentanoate <=> L-Leucine. L-Leucine + 2-Oxoglutarate <=> 4-Methyl-2-oxopentanoate + L-Glutamate (R01090, EC 2.6.1.42). Catalysed by branched-chain amino acid aminotransferase: Q9L42_002495.
4-Methyl-2-oxopentanoate => 3-Methylbutanoyl-CoA. 4-Methyl-2-oxopentanoate + CoA + NAD+ <=> 3-Methylbutanoyl-CoA + CO2 + NADH + H+ (R01651, EC 1.2.1.25). Catalysed by dihydrolipoyl dehydrogenase: Q9L42_001000, lpdA.
L-Alanine <=> Pyruvate. L-Alanine + Glyoxylate <=> Pyruvate + Glycine (R00369, EC 2.6.1.44). Catalysed by alanine-glyoxylate transaminase / serine-glyoxylate transaminase / serine-pyruvate transaminase: Q9L42_001120.
2-(2'-Methylthio)ethylmalic acid <=> 3-(2'-Methylthio)ethylmalic acid (R08620, EC 4.2.1.170). Catalysed by 3-isopropylmalate/(R)-2-methylmalate dehydratase large subunit: leuC.
Links 2-Oxo-5-methylthiopentanoic acid and Homomethionine. 2-Oxo-5-methylthiopentanoic acid + L-Amino acid <=> Homomethionine + 2-Oxo acid (R08622, EC 2.6.1.-). Catalysed by branched-chain amino acid aminotransferase: Q9L42_002495.
2-(3'-Methylthio)propylmalic acid <=> 3-(3'-Methylthio)propylmalic acid (R08624, EC 4.2.1.170). Catalysed by 3-isopropylmalate/(R)-2-methylmalate dehydratase large subunit: leuC.
Links 2-Oxo-6-methylthiohexanoic acid and Dihomomethionine. 2-Oxo-6-methylthiohexanoic acid + L-Amino acid <=> Dihomomethionine + 2-Oxo acid (R08626, EC 2.6.1.-). Catalysed by branched-chain amino acid aminotransferase: Q9L42_002495.
2-(4'-Methylthio)butylmalic acid <=> 3-(4'-Methylthio)butylmalic acid (R08628, EC 4.2.1.170). Catalysed by 3-isopropylmalate/(R)-2-methylmalate dehydratase large subunit: leuC.
2-(5'-Methylthio)pentylmalic acid <=> 3-(5'-Methylthio)pentylmalic acid (R08634, EC 4.2.1.170). Catalysed by 3-isopropylmalate/(R)-2-methylmalate dehydratase large subunit: leuC.
2-(6'-Methylthio)hexylmalic acid <=> 3-(6'-Methylthio)hexylmalic acid (R08641, EC 4.2.1.170). Catalysed by 3-isopropylmalate/(R)-2-methylmalate dehydratase large subunit: leuC.
2-(7'-Methylthio)heptylmalic acid <=> 3-(7'-Methylthio)heptylmalic acid (R08645, EC 4.2.1.170). Catalysed by 3-isopropylmalate/(R)-2-methylmalate dehydratase large subunit: leuC.

Name of this pathway: 2-Oxocarboxylic acid metabolism - Methylomarinum roseum
KEGG pathway mech01210
Class: Pathway map

Modules complete in this genome:
Valine/isoleucine biosynthesis, pyruvate => valine / 2-oxobutanoate => isoleucine (M00019)
Ornithine biosynthesis, glutamate => ornithine (M00028)
Ectoine biosynthesis, aspartate => ectoine (M00033)
Citrate cycle, first carbon oxidation, oxaloacetate => 2-oxoglutarate (M00010)
Citrate cycle, second carbon oxidation, 2-oxoglutarate => oxaloacetate (M00011)
Leucine biosynthesis, 2-oxoisovalerate => 2-oxoisocaproate (M00432)
Pyruvate oxidation, pyruvate => acetyl-CoA (M00307)
